Bacterial secretion system - Pectobacterium atrosepticum 21A
KEGG pathway pato03070
Organism: Pectobacterium atrosepticum 21A (Prokaryotes > Bacteria > Enterobacteria > Pectobacterium)
Projected from a reference pathway through KEGG orthologs, so not all of it need apply to this organism.
Class: Environmental Information Processing > Membrane transport

## Genes
  tolC (GZ59_03600): outer membrane protein [K12340]
  hrcC (GZ59_25000): type III secretion protein HrcC [K03219]
  hrpJ (GZ59_25130): type III secretion regulator YopN/LcrE/InvE/MxiC [K04058]
  hrcJ (GZ59_25050): type III secretion protein HrcJ [K03222]
  hrcR (GZ59_25200): type III secretion protein HrcR [K03226]
  hrcS (GZ59_25210): type III secretion protein HrcS [K03227]
  hrcT (GZ59_25220): type III secretion protein HrcT [K03228]
  hrcU (GZ59_25230): type III secretion protein HrcU [K03229]
  hrcV (GZ59_25140): type III secretion protein [K03230]
  hrcN (GZ59_25160): type III secretion protein HrcN [K03224; EC 7.4.2.8]
  hrcQ (GZ59_25190): type III secretion protein HrcQ [K03225]
  hrpE (GZ59_25030): type III secretion protein HrpE [K03223]
  outD (GZ59_31170): general secretion pathway protein D [K02453]
  outS (GZ59_31230): general secretion pathway lipoprotein [K02465]
  GZ59_31180: general secretion pathway protein C [K02452]
  outF (GZ59_31150): general secretion pathway protein F [K02455]
  GZ59_31140: general secretion pathway protein G [K02456]
  outH (GZ59_31130): general secretion pathway protein H [K02457]
  outI (GZ59_31120): general secretion pathway protein I [K02458]
  outJ (GZ59_31110): general secretion pathway protein J [K02459]
  outK (GZ59_31100): general secretion pathway protein K [K02460]
  outL (GZ59_31090): general secretion pathway protein L [K02461]
  outM (GZ59_31080): general secretion pathway protein M [K02462]
  outE (GZ59_31160): general secretion pathway protein E [K02454; EC 7.4.2.8]
  outO (GZ59_31060): type 4 prepilin-like proteins leader peptide processing enzyme [K02464; EC 3.4.23.43, 2.1.1.-]
  secD (GZ59_11500): protein-export membrane protein [K03072]
  GZ59_11510: protein-export membrane protein SecF [K03074]
  secE (GZ59_02390): preprotein translocase SecE subunit [K03073]
  secG (GZ59_06050): protein-export membrane protein [K03075]
  secY (GZ59_40680): preprotein translocase subunit [K03076]
  GZ59_11490: putative membrane subunit of preprotein translocase [K03210]
  GZ59_45440: putative membrane protein [K03217]
  GZ59_38020: preprotein translocase, SecA subunit [K03070; EC 7.4.2.8]
  GZ59_38030: secretion monitor family protein [K13301]
  GZ59_44430: signal recognition particle-docking protein FtsY [K03110]
  secB (GZ59_01830): protein-export protein [K03071]
  ffh (GZ59_33910): signal recognition particle protein [K03106; EC 3.6.5.4]
  tatA (GZ59_02110): sec-independent protein translocase [K03116]
  tatB (GZ59_02120): sec-independent protein translocase [K03117]
  tatC (GZ59_02130): sec-independent protein translocase protein [K03118]
  tatE (GZ59_13230): Sec-independent protein translocase protein [K03425]
  virB1 (GZ59_46300): putative conjugal transfer protein [K03194]
  virB2 (GZ59_46310): major pilus subunit of type IV secretion complex (VirB2) [K03197]
  virB5 (GZ59_46330): putative conjugal transfer protein [K03200]
  virB9 (GZ59_46380): putative conjugal transfer protein [K03204]
  virB6 (GZ59_46350): putative conjugal transfer protein [K03201]
  virB8 (GZ59_46370): putative conjugal transfer protein [K03203]
  virB10 (GZ59_46390): putative conjugal transfer protein [K03195]
  virB4 (GZ59_46320): putative conjugal transfer protein [K03199; EC 7.4.2.8]
  virB11 (GZ59_46400): putative conjugal transfer protein [K03196; EC 7.4.2.8]
  GZ59_24960: VgrG protein [K11904]
  GZ59_34430: hypothetical protein [K11904]
  GZ59_41970: putative RHS accessory genetic element [K11904]
  vgrG (GZ59_43480): putative RHS accessory genetic element [K11904]
  GZ59_34980: putative RHS accessory genetic element [K11904]
  GZ59_34440: hypothetical protein [K11903]
  GZ59_43470: hypothetical protein [K11903]
  GZ59_34540: type VI secretion lipoprotein, family [K11906]
  GZ59_34470: putative virulence-associated protein [K11891]
  GZ59_34520: putative membrane protein [K11892]
  GZ59_34510: putative chaperone [K11907]
